Clostridium difficile 630 (csbl/Jenior_CdifficileGENRE_2021): Pyrimidine metabolism
Organism: Clostridioides difficile 630
11 reactions and 14 genes.
The model file names no subsystems; reactions are grouped by the subsystem or pathway that their identifiers have in BiGG, VMH, KEGG or MetaCyc, so a group may be only a fragment of its pathway.

- Phosphate + Deoxycytidine -> H2O + dCMP in the cytosol. 2'-Deoxycytidine 5'-monophosphate phosphohydrolase (EC 3.1.3.-, 3.1.3.5), encoded by 272563.8.peg.2660.
- H2O + H+ + dCMP -> NH3 + dUMP in the cytosol. dCMP aminohydrolase (EC 3.5.4.12), encoded by 272563.8.peg.1994 or 272563.8.peg.3642.
- 2 H2O + dCTP <-> PPi + NH3 + H+ + dUMP in the cytosol. dCTP aminohydrolase (dUMP-forming) (EC 3.5.4.30), encoded by 272563.8.peg.2558.
- 5-10-Methylenetetrahydrofolate + dUMP -> dTMP + Dihydrofolate in the cytosol. 5,10-Methylenetetrahydrofolate:dUMP C-methyltransferase (EC 2.1.1.45), no gene assigned.
- ATP + H+ + dTMP -> ADP + dTDP in the cytosol. ATP:dTMP phosphotransferase (EC 2.7.4.12, 2.7.4.13, 2.7.4.9), encoded by 272563.8.peg.3718.
- ITP + Cytidine <-> CMP + H+ + IDP in the cytosol. ITP:cytidine 5'-phosphotransferase (EC 2.7.1.48), encoded by 272563.8.peg.1906 or 272563.8.peg.2144.
- Phosphate + Deoxyuridine <-> Uracil + deoxyribose-1-phosphate in the cytosol. deoxyuridine:orthophosphate 2-deoxy-D-ribosyltransferase (EC 2.4.2.1, 2.4.2.23, 2.4.2.3), encoded by 272563.8.peg.1283 or 272563.8.peg.1284.
- Uracil + PRPP -> PPi + H+ + UMP in the cytosol. UMP:diphosphate phospho-alpha-D-ribosyltransferase (EC 2.4.2.9), encoded by 272563.8.peg.2720 and 272563.8.peg.3645.
- NADPH + H+ + trdox <-> NADP + trdrd in the cytosol. NADPH:oxidized-thioredoxin oxidoreductase (EC 1.6.4.5, 1.8.1.9), encoded by 272563.8.peg.1769 or 272563.8.peg.2227 or 272563.8.peg.2471.
- 2 H+ + Fumarate + S-Dihydroorotate <-> Succinate + Orotate in the cytosol. Fumarate dependent DHORD (EC 1.3.98.1), no gene assigned.
- H2O + CTP <-> PPi + CMP + 2 H+ in the cytosol. CTP diphosphohydrolase (diphosphate-forming) (EC 3.6.1.-, 3.6.1.65, 3.6.1.8), no gene assigned.

Genes: 272563.8.peg.2660, 272563.8.peg.1994, 272563.8.peg.3642, 272563.8.peg.1906, 272563.8.peg.2144, 272563.8.peg.2720, 272563.8.peg.3645, 272563.8.peg.2558, 272563.8.peg.1283, 272563.8.peg.1284, 272563.8.peg.3718, 272563.8.peg.1769, 272563.8.peg.2227, 272563.8.peg.2471